PWY-8440 in an organism or community that the file does not name
Subsystem of Oscillatoria-nigro-viridis (paromita98/RECONSTRUCTION-OF-GENOME-SCALE-METABOLIC-MODEL), a genome-scale metabolic model of an organism or community that the file does not name. It holds 16 reactions and 3 genes.

- Phosphate + Adenosine <=> Adenine + Ribose 1-phosphate in the cytosol. Adenosine:phosphate alpha-D-ribosyltransferase (EC 2.4.2.1), encoded by NC_019729_1_3518995_3519777.
- Phosphate + Deoxyadenosine <=> Adenine + deoxyribose-1-phosphate in the cytosol. Deoxyadenosine:orthophosphate ribosyltransferase (EC 2.4.2.1), encoded by NC_019729_1_3518995_3519777.
- Phosphate + Deoxyguanosine <=> Guanine + deoxyribose-1-phosphate in the cytosol. Deoxyguanosine:orthophosphate ribosyltransferase (EC 2.4.2.1), encoded by NC_019729_1_3518995_3519777.
- Phosphate + Guanosine <=> Ribose 1-phosphate + Guanine in the cytosol. guanosine:phosphate alpha-D-ribosyltransferase (EC 2.4.2.1), encoded by NC_019729_1_3518995_3519777.
- Phosphate + Inosine <=> Ribose 1-phosphate + HYXN in the cytosol. inosine:phosphate alpha-D-ribosyltransferase (EC 2.4.2.1), encoded by NC_019729_1_3518995_3519777.
- Phosphate + Deoxyinosine <=> HYXN + deoxyribose-1-phosphate in the cytosol. Deoxyinosine:orthophosphate ribosyltransferase (EC 2.4.2.1), encoded by NC_019729_1_3518995_3519777.
- Phosphate + Deoxyuridine <=> Uracil + deoxyribose-1-phosphate in the cytosol. deoxyuridine:orthophosphate 2-deoxy-D-ribosyltransferase (EC 2.4.2.1), encoded by NC_019729_1_3518995_3519777.
- Phosphate + Nebularine <=> Ribose 1-phosphate + Purine in the cytosol. purine-nucleoside:phosphate ribosyltransferase (EC 2.4.2.1), encoded by NC_019729_1_3518995_3519777.
- NAD + 1,2-Ethanediol <=> H+ + NADH + Glycolaldehyde in the cytosol. 1,2-Ethanediol:NAD+ oxidoreductase (EC 1.1.1.77), encoded by NC_019729_1_6436876_6439458.
- NAD + 1,2-Propanediol <=> H+ + NADH + L-Lactaldehyde in the cytosol. Propane-1,2-diol:NAD+ oxidoreductase (EC 1.1.1.77), encoded by NC_019729_1_6436876_6439458.
- L-Fuculose1-phosphate <=> Glycerone-phosphate + L-Lactaldehyde in the cytosol. L-Fuculose-1-phosphate lactaldehyde-lyase (EC 4.1.2.17), encoded by NC_019729_1_4736478_4737215.
- NAD + (2S)-propane-1,2-diol <=> H+ + NADH + L-Lactaldehyde in the cytosol. (S)-Propane-1,2-diol:NAD+ oxidoreductase (EC 1.1.1.77), encoded by NC_019729_1_6436876_6439458.
- Phosphate + N-Ribosylnicotinamide => H+ + Ribose 1-phosphate + Nicotinamide in the cytosol. N-Ribosylnicotinamide:orthophosphate ribosyltransferase (EC 2.4.2.1), encoded by NC_019729_1_3518995_3519777.
- Phosphate + Nicotinate D-ribonucleoside => H+ + Ribose 1-phosphate + Niacin in the cytosol. Nicotinate D-ribonucleoside:orthophosphate ribosyltransferase (EC 2.4.2.1), encoded by NC_019729_1_3518995_3519777.
- Phosphate + Xanthosine => Ribose 1-phosphate + XAN in the cytosol. Xanthosine:orthophosphate ribosyltransferase (EC 2.4.2.1), encoded by NC_019729_1_3518995_3519777.
- NAD + (R)-1,2-Propanediol <=> H+ + NADH + D-Lactaldehyde in the cytosol. (R)-Propane-1,2-diol:NAD+ oxidoreductase (EC 1.1.1.77), encoded by NC_019729_1_6436876_6439458.

Genes: NC_019729_1_3518995_3519777, NC_019729_1_6436876_6439458, NC_019729_1_4736478_4737215